Pathway: Porphyrin metabolism - Helicobacter pylori Rif1
KEGG pathway her00860
Organism: Helicobacter pylori Rif1 (Prokaryotes > Bacteria > Campylobacterota > Helicobacter)
Derived from the reference map by orthology, which does not show that the pathway is active here.
Class: Metabolism > Metabolism of cofactors and vitamins

Porphyrins are a group of chemical compounds with the backbone ring structure consisting of four linked pyrrole units. Metal complexes of porphyrins, as well as those of corrinoids with the one-carbon shorter ring structure, play important biological roles. They include iron-containing heme, magnesium-containing chlorophyll, nickel-containing coenzyme F430 and cobalt-containing cobamide (such as vitamin B12 coenzyme) as shown in this map.

Heme biosynthesis, plants and bacteria, glutamate => heme (module M00121, complete in this genome):
1) L-Glutamate => L-Glutamyl-tRNA(Glu). tRNA(Glu) + L-Glutamate + ATP <=> L-Glutamyl-tRNA(Glu) + Diphosphate + AMP (R05578, EC 6.1.1.17). Catalysed by glutamyl-tRNA synthetase: gltX (C695_02440), C695_03330.
2) L-Glutamyl-tRNA(Glu) => (S)-4-Amino-5-oxopentanoate. L-Glutamyl-tRNA(Glu) + NADPH + H+ <=> (S)-4-Amino-5-oxopentanoate + tRNA(Glu) + NADP+ (R04109, EC 1.2.1.70). Catalysed by glutamyl-tRNA reductase: hemA (C695_01205).
3) (S)-4-Amino-5-oxopentanoate => 5-Aminolevulinate. 5-Aminolevulinate <=> (S)-4-Amino-5-oxopentanoate (R02272, EC 5.4.3.8). Catalysed by glutamate-1-semialdehyde 2,1-aminomutase: C695_01540.
4) 5-Aminolevulinate => Porphobilinogen. 2 5-Aminolevulinate <=> Porphobilinogen + 2 H2O (R00036, EC 4.2.1.24). Catalysed by porphobilinogen synthase: C695_00810.
5) Porphobilinogen => Hydroxymethylbilane. 4 Porphobilinogen + H2O <=> Hydroxymethylbilane + 4 Ammonia (R00084, EC 2.5.1.61). Catalysed by hydroxymethylbilane synthase: hemC (C695_01195).
6) Hydroxymethylbilane => Uroporphyrinogen III. Hydroxymethylbilane <=> Uroporphyrinogen III + H2O (R03165, EC 4.2.1.75). Catalysed by uroporphyrinogen-III synthase: hemD (C695_06330).
7) Uroporphyrinogen III => Coproporphyrinogen III. Uroporphyrinogen III <=> Coproporphyrinogen III + 4 CO2 (R03197, EC 4.1.1.37). Catalysed by uroporphyrinogen decarboxylase: hemE (C695_03130).
8) Coproporphyrinogen III => Protoporphyrinogen IX. Coproporphyrinogen III + 2 S-Adenosyl-L-methionine <=> Protoporphyrinogen IX + 2 CO2 + 2 L-Methionine + 2 5'-Deoxyadenosine (R06895, EC 1.3.98.3). Catalysed by oxygen-independent coproporphyrinogen III oxidase: C695_03445.
9) Protoporphyrinogen IX => Protoporphyrin. Protoporphyrinogen IX + 3 Acceptor <=> Protoporphyrin + 3 Reduced acceptor (R12605, EC 1.3.99.-). Catalysed by protoporphyrinogen IX oxidase: C695_07705.
10) Protoporphyrin => Heme. Protoporphyrin + Fe2+ <=> Heme + 2 H+ (R00310, EC 4.98.1.1). Catalysed by protoporphyrin/coproporphyrin ferrochelatase: hemH (C695_01910).

Further reactions:
* Coproporphyrin III => Fe-coproporphyrin III. Fe-coproporphyrin III + 2 H+ <=> Coproporphyrin III + Fe2+ (R11329, EC 4.99.1.9). Catalysed by protoporphyrin/coproporphyrin ferrochelatase: hemH.
* Uroporphyrinogen I => Coproporphyrinogen I. Uroporphyrinogen I <=> Coproporphyrinogen I + 4 CO2 (R04972, EC 4.1.1.37). Catalysed by uroporphyrinogen decarboxylase: hemE.
* Heme => Biliverdin-IX-delta + Fe2+. Heme + 3 Reduced acceptor + 3 Oxygen <=> Biliverdin-IX-delta + CO + Fe2+ + 3 Acceptor + 3 H2O (R11816, EC 1.14.99.58). Catalysed by heme oxygenase (biliverdin-IX-beta and delta-forming): C695_01610.
* Heme => Biliverdin-IX-beta + Fe2+. Heme + 3 Reduced acceptor + 3 Oxygen <=> Biliverdin-IX-beta + CO + Fe2+ + 3 Acceptor + 3 H2O (R11817, EC 1.14.99.58). Catalysed by heme oxygenase (biliverdin-IX-beta and delta-forming): C695_01610.

Modules complete in this genome:
* Heme biosynthesis, plants and bacteria, glutamate => heme (M00121)
